Pathway: Nitrogen cycle - Halalkaliarchaeum desulfuricum
KEGG pathway hdf01310
Organism: Halalkaliarchaeum desulfuricum (Prokaryotes > Archaea > Methanobacteriota > Halalkaliarchaeum)
Projected from a reference pathway through KEGG orthologs, so not all of it need apply to this organism.
Class: Pathway map

This map is essentially the same as map00910 Nitrogen metabolism, but an emphasis here is how chemical compounds are transformed as a biogeochemical cycle and how different microorganisms are involved in specific transformation processes represented by KEGG module M numbers. They include: nitrogen fixation of converting atmospheric nitrogen to ammonia by diazotrophs, such as Rhizobium and Klebsiella, nitrification or oxidation of ammonia to nitrite and nitrate by denitrifying bacteria, such as Nitrosospira, denitrification or reduction of nitrate ultimately to molecular nitrogen by denitrifying bacteria, such as Pseudomonas, dissimilatory nitrate reduction from nitrate to ammonia by many bacteria including Enterobacteria, and annamox or anaerobic ammonium oxidation for conversion of nitrite and ammonium ion directly to molecular nitrogen by certain Planctomycetota. In the nitrogen cycle, eukaryotes are involved only in the energy-consuming assimilatory nitrate reduction. More details of organism groups responsible for each transformation step can be viewed from Taxonomy mapping.

## Reactions
Nitrate => Nitrite. Nitrite + Acceptor + H2O <=> Nitrate + Reduced acceptor (R00798, EC 1.7.99.-). Catalysed by nitrate reductase / nitrite oxidoreductase, alpha subunit: narG (AArcSl_2388); nitrate reductase / nitrite oxidoreductase, beta subunit: narH (AArcSl_2387).
Nitrate => Nitrite. Nitrate + Hydroquinone <=> Nitrite + Quinone + H2O (R09497, EC 1.7.5.1). Catalysed by nitrate reductase / nitrite oxidoreductase, alpha subunit: narG; nitrate reductase / nitrite oxidoreductase, beta subunit: narH.
